Pathway: Glycerolipid metabolism - Acinetobacter sp. TGL-Y2
KEGG pathway acv00561
Organism: Acinetobacter sp. TGL-Y2 (Prokaryotes > Bacteria > other Gammaproteobacteria > Acinetobacter)
Projected from a reference pathway through KEGG orthologs, so not all of it need apply to this organism.
Class: Metabolism > Lipid metabolism

## Acylglycerol degradation (module M00098, partly present)
1) Triacylglycerol => 1,2-Diacyl-sn-glycerol. Triacylglycerol + H2O <=> 1,2-Diacyl-sn-glycerol + Fatty acid (R02250, EC 3.1.1.3). Catalysed by triacylglycerol lipase: AMD27_01685, AMD27_01690, AMD27_01695, AMD27_01700.
2) 1,2-Diacyl-sn-glycerol => 1-Acylglycerol. 1,2-Diacyl-sn-glycerol + H2O <=> 1-Acylglycerol + Fatty acid (R02687, EC 3.1.1.3). Catalysed by triacylglycerol lipase: AMD27_01685, AMD27_01690, AMD27_01695, AMD27_01700.
3) 1-Acylglycerol => Glycerol. Reaction R01351. No gene is listed for this step.

## Further reactions
* sn-Glycerol 3-phosphate => 1-Acyl-sn-glycerol 3-phosphate. sn-Glycerol 3-phosphate + Acyl-CoA <=> 1-Acyl-sn-glycerol 3-phosphate + CoA (R00851, EC 2.3.1.15). Catalysed by glycerol-3-phosphate O-acyltransferase: AMD27_14140.
* 1,2-Diacyl-sn-glycerol => Triacylglycerol. Triacylglycerol + CoA <=> 1,2-Diacyl-sn-glycerol + Acyl-CoA (R02251, EC 2.3.1.20). Catalysed by wax synthase / diacylglycerol O-acyltransferase: AMD27_11855.
* Glycerol => sn-Glycerol 3-phosphate. ATP + Glycerol <=> ADP + sn-Glycerol 3-phosphate (R00847, EC 2.7.1.30). Catalysed by glycerol kinase: glpK (AMD27_03755).
* 1,2-Diacyl-sn-glycerol => Phosphatidate. ATP + 1,2-Diacyl-sn-glycerol <=> ADP + Phosphatidate (R02240, EC 2.7.1.107). Catalysed by diacylglycerol kinase (ATP): AMD27_11475.
* D-Glyceraldehyde <=> D-Glycerate. D-Glyceraldehyde + NAD+ + H2O <=> D-Glycerate + NADH + H+ (R01752, EC 1.2.1.3). Catalysed by aldehyde dehydrogenase (NAD+): AMD27_06735.
* D-Glycerate => 2-Phospho-D-glycerate. D-Glycerate + ATP <=> 2-Phospho-D-glycerate + ADP (R08572, EC 2.7.1.165). Catalysed by glycerate 2-kinase: AMD27_02170.
* Glycerol <=> D-Glyceraldehyde. Glycerol + NADP+ <=> D-Glyceraldehyde + NADPH + H+ (R01041, EC 1.1.1.2). Catalysed by alcohol dehydrogenase (NADP+): AMD27_09300.
